Cardiolipin Biosynthesis CL(8:0/a-15:0/i-19:0/i-19:0) (PW573989)

Organism: Bos taurus
Category: Metabolic
Propagated by homology from PW365195

Description
Cardiolipin (CL) is an important component of the inner mitochondrial membrane where it constitutes about 20% of the total lipid composition. It is essential for the optimal function of numerous enzymes that are involved in mitochondrial energy metabolism (Wikipedia). Cardiolipin biosynthesis occurs mainly in the mitochondria, but there also exists an alternative synthesis route for CDP-diacylglycerol that takes place in the endoplasmic reticulum. This second route may supplement this pathway. All membrane-localized enzymes are coloured dark green in the image. First, dihydroxyacetone phosphate (or glycerone phosphate) from glycolysis is used by the cytosolic enzyme glycerol-3-phosphate dehydrogenase [NAD(+)] to synthesize sn-glycerol 3-phosphate. Second, the mitochondrial outer membrane enzyme glycerol-3-phosphate acyltransferase esterifies an acyl-group to the sn-1 position of sn-glycerol 3-phosphate to form 1-acyl-sn-glycerol 3-phosphate (lysophosphatidic acid or LPA). Third, the enzyme 1-acyl-sn-glycerol-3-phosphate acyltransferase converts LPA into phosphatidic acid (PA or 1,2-diacyl-sn-glycerol 3-phosphate) by esterifying an acyl-group to the sn-2 position of the glycerol backbone. PA is then transferred to the inner mitochondrial membrane to continue cardiolipin synthesis. Fourth, magnesium-dependent phosphatidate cytidylyltransferase catalyzes the conversion of PA into CDP-diacylglycerol. Fifth, CDP-diacylglycerol--glycerol-3-phosphate 3-phosphatidyltransferase synthesizes phosphatidylglycerophosphate (PGP). Sixth, phosphatidylglycerophosphatase and protein-tyrosine phosphatase dephosphorylates PGP to form phosphatidylglycerol (PG). Last, cardiolipin synthase catalyzes the synthesis of cardiolipin by transferring a phosphatidyl group from a second CDP-diacylglycerol to PG. It requires a divalent metal cation cofactor.

Reactions among these elements
1. Dihydroxyacetone phosphate + NADH => Glycerol 3-phosphate + NAD; catalyst: Glycerol-3-phosphate dehydrogenase [NAD(+)], cytoplasmic (GPD1)
2. Octanoyl-CoA + Glycerol 3-phosphate => Coenzyme A + LysoPA(8:0/0:0); catalyst: Glycerol-3-phosphate acyltransferase (GNPAT)
3. LysoPA(8:0/0:0) + Anteisopentadecanoyl-CoA => Coenzyme A + PA(8:0/a-15:0); catalyst: 1-Acyl-sn-glycerol-3-phosphate acyltransferase epsilon

Proteins
Glycerol-3-phosphate dehydrogenase [NAD(+)], cytoplasmic (GPD1, Q5EA88); Glycerol-3-phosphate dehydrogenase [NAD(+)], cytoplasmic (GPD1, Q2HJE6); Phosphatidate cytidylyltransferase 2 (CDS2, A0JNC1); CDP-diacylglycerol--glycerol-3-phosphate 3-phosphatidyltransferase, mitochondrial (PGS1, Q2KJ28); Glycerol-3-phosphate acyltransferase; 1-Acyl-sn-glycerol-3-phosphate acyltransferase epsilon; Phosphatidylglycerophosphatase and protein-tyrosine phosphatase 1; Cardiolipin synthase

Genes in the diagram
GPAM, AGPAT4, PTPMT1, CRLS1

Metabolites
Anteisopentadecanoyl-CoA; CDP-DG(i-19:0/i-19:0); Coenzyme A; Cytidine monophosphate; Cytidine triphosphate; Dihydroxyacetone phosphate; Glycerol 3-phosphate; Hydrogen Ion; LysoPA(8:0/0:0); NAD; NADH; Octanoyl-CoA; PA(8:0/a-15:0); PG(16:0/16:0); Phosphate; Pyrophosphate; Water